Gut microbiome atlas model msp_1054: One carbon pool by folate
Organism: [Clostridium] sp. CAG:780 (metagenomic species pangenome msp_1054)
14 reactions.
The model file names no subsystems; reactions are grouped by the subsystem or pathway that their identifiers have in BiGG, VMH, KEGG or MetaCyc, so a group may be only a fragment of its pathway.

- NADH + H+ + Dihydrofolate → NAD + Tetrahydrofolate in the cytosol. 5,6,7,8-Tetrahydrofolate:NAD+ oxidoreductase (EC 1.5.1.3), no gene assigned.
- ATP + Formate + Tetrahydrofolate → ADP + Phosphate + 10-Formyltetrahydrofolate in the cytosol. Formate:tetrahydrofolate ligase (ADP-forming) (EC 3.5.4.9, 6.3.4.3), no gene assigned.
- H2O + 5-10-Methenyltetrahydrofolate ⇌ H+ + 10-Formyltetrahydrofolate in the cytosol. 5,10-Methenyltetrahydrofolate 5-hydrolase(decyclizing) (EC 3.5.4.9, 6.3.4.3), no gene assigned.
- 10-Formyltetrahydrofolate + L-Methionyl-tRNA → H+ + Tetrahydrofolate + N-Formylmethionyl-tRNA in the cytosol. 10-Formyltetrahydrofolate:L-methionyl-tRNA N-formyltransferase (EC 2.1.2.9), no gene assigned.
- 2 NADP + Tetrahydrofolate → 2 NADPH + 2 H+ + Folate in the cytosol. dihydrofolate reductase (EC 1.5.1.3), no gene assigned.
- 2 NAD + Tetrahydrofolate ⇌ 2 NADH + 2 H+ + Folate in the cytosol. 5,6,7,8-Tetrahydrofolate:NAD+ oxidoreductase (EC 1.5.1.3), no gene assigned.
- NADPH + H+ + Dihydrofolate → NADP + Tetrahydrofolate in the cytosol. 5,6,7,8-Tetrahydrofolate:NADP+ oxidoreductase (EC 1.5.1.3), no gene assigned.
- NADP + 5-10-Methylenetetrahydrofolate ⇌ NADPH + 5-10-Methenyltetrahydrofolate in the cytosol. 5,10-methylenetetrahydrofolate:NADP+ oxidoreductase (EC 1.5.1.5), no gene assigned.
- H2O + 5-10-Methenyltetrahydrofolate + GAR → 2 H+ + Tetrahydrofolate + N-Formyl-GAR in the cytosol. rxn03005 (EC 2.1.2.2), no gene assigned.
- NADPH + H+ + 5-10-Methylenetetrahydrofolate → NADP + 5-Methyltetrahydrofolate in the cytosol. 5-methyltetrahydrofolate:NADP+ oxidoreductase (EC 1.5.1.20, 1.7.99.5), no gene assigned.
- NAD + Dihydrofolate → NADH + H+ + Folate in the cytosol. Dihydrofolate:NAD+ oxidoreductase (EC 1.5.1.3), no gene assigned.
- NADP + Dihydrofolate → NADPH + H+ + Folate in the cytosol. Dihydrofolate:NADP+ oxidoreductase (EC 1.5.1.3), no gene assigned.
- ATP + 5-Formyltetrahydrofolate → ADP + Phosphate + 5-10-Methenyltetrahydrofolate in the cytosol. 5-Formyltetrahydrofolate cyclo-ligase (ADP-forming) (EC 6.3.3.2), no gene assigned.
- NADH + H+ + 5-10-Methylenetetrahydrofolate → NAD + 5-Methyltetrahydrofolate in the cytosol. 5-methyltetrahydrofolate:NAD+ oxidoreductase (EC 1.5.1.20), no gene assigned.